Th1_Cell_SpecificModel (HelikarLab/COMO), a genome-scale metabolic model of Homo sapiens: subsystems with one or two reactions

beta-Alanine metabolism
- H2O + acryloyl-CoA(4-) → 3-Hydroxypropanoyl Coenzyme A in the mitochondrion. Propenoyl-CoA hydrolase (m) (EC 4.2.1.17), encoded by (HMGN2) or (HPFH2) or ((NFYB) and (NGF)) or (CCNA2). CONFIDENCE_LEVEL: 1; SAB made up name because name in KEGG seemed wrong. in vitro assay

Butanoate metabolism
- Butanoyl Coenzyme A + FAD → Crotonoyl Coenzyme A + FADH2 in the mitochondrion. Acyl Coenzyme A Dehydrogenase (Butanoyl Coenzyme A), Mitochondrial (EC 1.3.99.2), encoded by ACAD10 or ACADSB or ACADS or ACADM or ACAD11 or ACAD8 or ACAD9. Assume NAD/NADH as acceptors Lumped long-chain acyl-CoA dehydrogenase (EC 1.3.99.13) This reaction is therefore equilivalent to trans-2-enoyl-CoA reductase (NAD) (EC 1.3.1.44)
- (R)-3-Hydroxybutyrate + NAD+ ⇌ Acetoacetate + H+ + NADH in the mitochondrion. (R)-3-Hydroxybutanoate:NAD+ Oxidoreductase (EC 1.1.1.30), encoded by BDH1.

D-alanine metabolism
- H+ [cytoplasm] + Pyruvate [cytoplasm] ⇌ H+ [peroxisome] + Pyruvate [peroxisome]. Pyruvate Peroxisomal Transport via Proton Symport, encoded by SLC16A1 or SLC16A7.

Fatty acid biosynthesis
- Acetyl Coenzyme A + ATP + Bicarbonate → ADP + H+ + Malonyl Coenzyme A + Orthophosphate in the cytoplasm. Acetyl Coenzyme A Carboxylase (EC 6.4.1.2), encoded by ACACA or ((ACACA) and (ACACB)).

Hippurate metabolism
- ATP + Benzoate + CoA → AMP + Benzoyl Coenzyme A + Diphosphate in the mitochondrion. Benzoyl Coenzyme A Formation, no gene assigned. AH: Hippurate biosynthesis from benzoic acid via benzoyl-CoA takes place in the mitochondrial of the liver and the renal cortex. Hippurate is a common mammalian-microbial co-metabolite.
- Benzoyl Coenzyme A + Glycine → N-Benzoylglycinate + CoA + H+ in the mitochondrion. Hippurate (Benzoylglycinate) Formation, no gene assigned. AH: Hippurate biosynthesis from benzoic acid via benzoyl-CoA takes place in the mitochondrial of the liver and the renal cortex. Hippurate is a common mammalian-microbial co-metabolite.

Nucleotide metabolism
- ATP + H2O → AMP + H+ + Diphosphate in the mitochondrion. Nucleoside-Triphosphate Diphosphatase (EC 3.6.1.19), encoded by ITPA.

O-glycan metabolism
- L-Serine → Protein-Linked Serine Residue (Glycosaminoglycan Attachment Site) + H2O in the cytoplasm. HMR 7197 (EC 2.6.1.5), no gene assigned.